dimethyl sulfide biosynthesis from methionine in an organism or community that the file does not name
Subsystem of B22L (wtscott31/megasphaera-mjr8396c-gem), a genome-scale metabolic model of an organism or community that the file does not name. It holds 4 reactions and 5 genes.

reaction | equation | compartment | EC | gene rule | PMID
rxn00456_c0: L-methionine methanethiol-lyase (deaminating;2-oxobutanoate-forming) | H2O + L-Methionine => NH3 + MTTL + 2-Oxobutyrate | cytosol | 4.4.1.11 | NZ_CP007443_1_429 or NZ_CP007443_1_508 or NZ_CP007443_1_526 or NZ_CP007443_1_619 | -
rxn03263_c0: Selenomethionine methanethiol-lyase (deaminating) | H2O + Selenomethionine <=> NH3 + 2-Oxobutyrate + Methaneselenol | cytosol | 4.4.1.1 | NZ_CP007443_1_429 or NZ_CP007443_1_508 or NZ_CP007443_1_526 or NZ_CP007443_1_619 or NZ_CP007443_1_684 | -
rxn14359_c0: L-methionine methanethiol-lyase | L-Methionine <=> MTTL + 2-Aminobut-2-enoate | cytosol | 4.4.1.11 | NZ_CP007443_1_429 or NZ_CP007443_1_508 or NZ_CP007443_1_526 or NZ_CP007443_1_619 | -
rxn14167_c0: 2-Aminobut-2-enoate aminohydrolase (spontaneous) | H2O + 2-Aminobut-2-enoate => NH3 + 2-Oxobutyrate | cytosol | 4.4.1.1 | NZ_CP007443_1_429 or NZ_CP007443_1_508 or NZ_CP007443_1_526 or NZ_CP007443_1_619 or NZ_CP007443_1_684 | -

Genes: NZ_CP007443_1_429, NZ_CP007443_1_508, NZ_CP007443_1_526, NZ_CP007443_1_619, NZ_CP007443_1_684